A KEGG organism pathway
Organism: Bifidobacterium breve UCC2003 (Prokaryotes > Bacteria > Actinomycetota > Bifidobacterium)
Projected from a reference pathway through KEGG orthologs, so not all of it need apply to this organism.

[Reactions]
D-Glucose 1-phosphate => dTDP-glucose. dTTP + D-Glucose 1-phosphate <=> Diphosphate + dTDP-glucose (R02328, EC 2.7.7.24). Catalysed by glucose-1-phosphate thymidylyltransferase: rmlA (Bbr_1797).
dTDP-glucose => dTDP-4-oxo-6-deoxy-D-glucose. dTDP-glucose <=> dTDP-4-oxo-6-deoxy-D-glucose + H2O (R06513, EC 4.2.1.46). Catalysed by dTDP-glucose 4,6-dehydratase: rmlB (Bbr_1799).

The pathway described above: Acarbose and validamycin biosynthesis - Bifidobacterium breve UCC2003
KEGG pathway bbru00525
Class: Metabolism > Biosynthesis of other secondary metabolites
